Metabolic pathways - Hymenobacter sublimis (part 6 of 7)
KEGG pathway hsb01100
Organism: Hymenobacter sublimis (Prokaryotes > Bacteria > Bacteroidota > Hymenobacter)
The steps and any description are KEGG's general ones. This genome's genes are matched to them by orthology.
Only part of this genome's gene assignments is listed here.

Further reactions:
- Tetrahydrofolate <=> 5,10-Methenyltetrahydrofolate. 5'-Phosphoribosylglycinamide + 5,10-Methenyltetrahydrofolate + H2O <=> 5'-Phosphoribosyl-N-formylglycinamide + Tetrahydrofolate (R04326, EC 2.1.2.2). Catalysed by phosphoribosylglycinamide formyltransferase 1: purN.
- Folate <=> Tetrahydrofolate. Tetrahydrofolate + 2 NADP+ <=> Folate + 2 NADPH + 2 H+ (R00940, EC 1.5.1.3). Catalysed by dihydrofolate reductase: MWH26_11325.
- Dihydrofolate <=> Folate. Dihydrofolate + NADP+ <=> Folate + NADPH + H+ (R02236, EC 1.5.1.3). Catalysed by dihydrofolate reductase: MWH26_11325.
- L-Methionine <=> Methanethiol. O-Acetyl-L-homoserine + Methanethiol <=> L-Methionine + Acetate (R00651, EC 2.5.1.49). Catalysed by O-acetylhomoserine (thiol)-lyase: MWH26_15595.
- Thiosulfate <=> Sulfite. Thiosulfate + Cyanide ion <=> Sulfite + Thiocyanate (R01931, EC 2.8.1.1). Catalysed by thiosulfate sulfurtransferase: MWH26_07745.
- AMP <=> Adenine. AMP + H2O <=> Adenine + D-Ribose 5-phosphate (R00182, EC 3.2.2.4). Catalysed by AMP nucleosidase: MWH26_05720.
- Adenosine <=> Adenine. Adenosine + Orthophosphate <=> Adenine + alpha-D-Ribose 1-phosphate (R01561, EC 2.4.2.1). Catalysed by purine-nucleoside phosphorylase: MWH26_03835.
- dATP <=> dADP. dATP + Pyruvate <=> dADP + Phosphoenolpyruvate (R01138, EC 2.7.1.40). Catalysed by pyruvate kinase: pyk.
- dADP <=> dAMP. ATP + dAMP <=> ADP + dADP (R01547, EC 2.7.4.3). Catalysed by adenylate kinase: MWH26_02810.
- dAMP <=> Deoxyadenosine. dAMP + H2O <=> Deoxyadenosine + Orthophosphate (R02088, EC 3.1.3.5). Catalysed by 5'-nucleotidase: MWH26_13270; 5'/3'-nucleotidase: surE.
- Deoxyadenosine <=> Adenine. Deoxyadenosine + Orthophosphate <=> Adenine + 2-Deoxy-D-ribose 1-phosphate (R02557, EC 2.4.2.1). Catalysed by purine-nucleoside phosphorylase: MWH26_03835.
- dAMP <=> Deoxyadenosine. ATP + Deoxyadenosine <=> ADP + dAMP (R02089, EC 2.7.1.76). Catalysed by deoxyadenosine/deoxycytidine kinase: MWH26_03430.
- Dimethyl sulfone <=> Methanesulfonic acid. Dimethyl sulfone + 2 Reduced FMN + 2 Oxygen <=> Methanesulfonic acid + Formaldehyde + 2 FMN + 2 H2O (R10203, EC 1.14.14.35). Catalysed by dimethylsulfone monooxygenase: MWH26_04950.
- L-Methionine <=> L-Methionine S-oxide. L-Methionine + Thioredoxin disulfide + H2O <=> L-Methionine S-oxide + Thioredoxin (R02025, EC 1.8.4.14). Catalysed by L-methionine (R)-S-oxide reductase: MWH26_18630.
- Cob(I)yrinate a,c diamide <=> Adenosyl cobyrinate a,c diamide. Cob(I)yrinate a,c diamide + ATP <=> Adenosyl cobyrinate a,c diamide + Triphosphate (R05220, EC 2.5.1.17). Catalysed by cob(I)alamin adenosyltransferase: MWH26_13160.
- Hypoxanthine <=> Adenine. Adenine + H2O <=> Hypoxanthine + Ammonia (R01244, EC 3.5.4.2). Catalysed by adenine deaminase: ade (MWH26_01985).
- Hypoxanthine <=> Deoxyinosine. Deoxyinosine + Orthophosphate <=> Hypoxanthine + 2-Deoxy-D-ribose 1-phosphate (R02748, EC 2.4.2.1). Catalysed by purine-nucleoside phosphorylase: MWH26_03835.
- IMP <=> Hypoxanthine. IMP + Diphosphate <=> Hypoxanthine + 5-Phospho-alpha-D-ribose 1-diphosphate (R01132, EC 2.4.2.8). Catalysed by hypoxanthine phosphoribosyltransferase: hpt.
- Dimethylallyl diphosphate <=> tRNA containing 6-isopentenyladenosine. Dimethylallyl diphosphate + tRNA adenine <=> Diphosphate + tRNA containing 6-isopentenyladenosine (R01122, EC 2.5.1.75). Catalysed by tRNA dimethylallyltransferase: miaA (MWH26_10375).
- 3-Methyl-2-oxobutanoic acid <=> L-Valine. L-Valine + H2O + NAD+ <=> 3-Methyl-2-oxobutanoic acid + Ammonia + NADH + H+ (R01434, EC 1.4.1.9). Catalysed by leucine dehydrogenase: MWH26_18470.
- 3-Methyl-2-oxobutanoic acid <=> [Dihydrolipoyllysine-residue (2-methylpropanoyl)transferase] S-(2-methylpropanoyl)dihydrolipoyllysine. 3-Methyl-2-oxobutanoic acid + Enzyme N6-(lipoyl)lysine <=> [Dihydrolipoyllysine-residue (2-methylpropanoyl)transferase] S-(2-methylpropanoyl)dihydrolipoyllysine + CO2 (R01701, EC 1.2.4.4). Catalysed by 2-oxoisovalerate dehydrogenase E1 component: MWH26_08745, MWH26_16565.
- 2-Oxobutanoate <=> 2-(alpha-Hydroxypropyl)thiamine diphosphate. 2-Oxobutanoate + Thiamin diphosphate <=> 2-(alpha-Hydroxypropyl)thiamine diphosphate + CO2 (R10996, EC 1.2.4.4). Catalysed by 2-oxoisovalerate dehydrogenase E1 component: MWH26_08745, MWH26_16565.
- 2-(alpha-Hydroxypropyl)thiamine diphosphate <=> Enzyme N6-(S-propyldihydrolipoyl)lysine. 2-(alpha-Hydroxypropyl)thiamine diphosphate + Enzyme N6-(lipoyl)lysine <=> Enzyme N6-(S-propyldihydrolipoyl)lysine + Thiamin diphosphate (R10997, EC 1.2.4.4). Catalysed by 2-oxoisovalerate dehydrogenase E1 component: MWH26_08745, MWH26_16565.
- (S)-3-Methyl-2-oxopentanoic acid <=> L-Isoleucine. L-Isoleucine + NAD+ + H2O <=> (S)-3-Methyl-2-oxopentanoic acid + Ammonia + NADH + H+ (R02196, EC 1.4.1.9). Catalysed by leucine dehydrogenase: MWH26_18470.
- (S)-3-Methyl-2-oxopentanoic acid <=> [Dihydrolipoyllysine-residue (2-methylpropanoyl)transferase] S-(2-methylbutanoyl)dihydrolipoyllysine. (S)-3-Methyl-2-oxopentanoic acid + Enzyme N6-(lipoyl)lysine <=> [Dihydrolipoyllysine-residue (2-methylpropanoyl)transferase] S-(2-methylbutanoyl)dihydrolipoyllysine + CO2 (R04225, EC 1.2.4.4). Catalysed by 2-oxoisovalerate dehydrogenase E1 component: MWH26_08745, MWH26_16565.
- alpha-D-Glucose <=> D-Fructose (R00878, EC 5.3.1.5). Catalysed by xylose isomerase: xylA (MWH26_08965).
- D-Fructose <=> D-Fructose 6-phosphate. ATP + D-Fructose <=> ADP + D-Fructose 6-phosphate (R00760, EC 2.7.1.4). Catalysed by fructokinase: MWH26_04940.
- D-Fructose 1-phosphate <=> Glycerone phosphate. D-Fructose 1-phosphate <=> Glycerone phosphate + D-Glyceraldehyde (R02568, EC 4.1.2.13). Catalysed by fructose-bisphosphate aldolase, class II: fbaA; fructose-bisphosphate aldolase, class I: MWH26_13870.
- alpha-D-Glucose <=> beta-D-Glucose (R01602, EC 5.1.3.3). Catalysed by aldose 1-epimerase: MWH26_01890, MWH26_11020.
- alpha-D-Glucose <=> Dextrin. Dextrin + H2O <=> D-Glucose + Dextrin (R01791, EC 3.2.1.10, 3.2.1.3). Catalysed by oligo-1,6-glucosidase: MWH26_03920; glucan 1,4-alpha-glucosidase: MWH26_02895, MWH26_09805.
- CMP <=> Cytidine. CMP + H2O <=> Cytidine + Orthophosphate (R00511, EC 3.1.3.5). Catalysed by 5'-nucleotidase: MWH26_13270; 5'/3'-nucleotidase: surE.
- Cytidine <=> Uridine. Cytidine + H2O <=> Uridine + Ammonia (R01878, EC 3.5.4.5). Catalysed by cytidine deaminase: MWH26_07255.
- Uracil <=> Cytosine. Cytosine + H2O <=> Uracil + Ammonia (R00974, EC 3.5.4.1). Catalysed by cytosine/creatinine deaminase: MWH26_09655.
- CMP <=> Cytidine. ATP + Cytidine <=> ADP + CMP (R00513, EC 2.7.1.48). Catalysed by uridine kinase: MWH26_14205.
- CMP <=> Cytidine. UTP + Cytidine <=> UDP + CMP (R00516). Catalysed by uridine kinase: MWH26_14205.
- CMP <=> Cytidine. GTP + Cytidine <=> GDP + CMP (R00517, EC 2.7.1.48). Catalysed by uridine kinase: MWH26_14205.
- CMP <=> Cytidine. dATP + Cytidine <=> dADP + CMP (R01548). Catalysed by uridine kinase: MWH26_14205.
- CMP <=> Cytidine. dGTP + Cytidine <=> dGDP + CMP (R02091). Catalysed by uridine kinase: MWH26_14205.
- CMP <=> Cytidine. dCTP + Cytidine <=> dCDP + CMP (R02371). Catalysed by uridine kinase: MWH26_14205.
- CMP <=> Cytidine. dUTP + Cytidine <=> dUDP + CMP (R02372). Catalysed by uridine kinase: MWH26_14205.
- CDP <=> CMP. ATP + CMP <=> ADP + CDP (R00512, EC 2.7.4.25). Catalysed by CMP/dCMP kinase: cmk (MWH26_02000).
- dCTP <=> dUTP. dCTP + H2O <=> dUTP + Ammonia (R02325, EC 3.5.4.13). Catalysed by dCTP deaminase: MWH26_04690, dcd (MWH26_06060).
- L-Serine <=> Dehydroalanine. L-Serine <=> Dehydroalanine + H2O (R00590, EC 4.3.1.17). Catalysed by L-serine dehydratase: sdaAA, sdaAB.
- L-Serine <=> 5,10-Methylenetetrahydromethanopterin. L-Serine + 5,6,7,8-Tetrahydromethanopterin <=> 5,10-Methylenetetrahydromethanopterin + Glycine + H2O (R09099, EC 2.1.2.1). Catalysed by glycine hydroxymethyltransferase: MWH26_17840.
- Chitobiose <=> N-Acetyl-D-glucosamine. Chitobiose + H2O <=> 2 N-Acetyl-D-glucosamine (R00022, EC 3.2.1.52). Catalysed by hexosaminidase: MWH26_12885.
- Uroporphyrinogen I <=> Coproporphyrinogen I. Uroporphyrinogen I <=> Coproporphyrinogen I + 4 CO2 (R04972, EC 4.1.1.37). Catalysed by uroporphyrinogen decarboxylase: hemE.
- Protoporphyrin <=> Magnesium protoporphyrin. ATP + Protoporphyrin + Magnesium cation + H2O <=> ADP + Orthophosphate + Magnesium protoporphyrin + 2 H+ (R03877, EC 6.6.1.1). Catalysed by magnesium chelatase subunit I: MWH26_07155.
- Heme <=> Heme O. Heme + H2O + trans,trans-Farnesyl diphosphate <=> Heme O + Diphosphate (R07411, EC 2.5.1.141). Catalysed by heme o synthase: cyoE (MWH26_12935).
- Heme O <=> Heme A. Heme O + H2O + 2 Acceptor <=> Heme A + 2 Reduced acceptor (R07412, EC 1.17.99.9). Catalysed by heme a synthase: MWH26_12940.
- Hydroxyproline <=> L-1-Pyrroline-3-hydroxy-5-carboxylate. Hydroxyproline + NAD+ <=> L-1-Pyrroline-3-hydroxy-5-carboxylate + NADH + H+ (R03291, EC 1.5.1.2). Catalysed by pyrroline-5-carboxylate reductase: proC.
- Hydroxyproline <=> L-1-Pyrroline-3-hydroxy-5-carboxylate. Hydroxyproline + NADP+ <=> L-1-Pyrroline-3-hydroxy-5-carboxylate + NADPH + H+ (R03293, EC 1.5.1.2). Catalysed by pyrroline-5-carboxylate reductase: proC.
- alpha-D-Ribose 1-phosphate <=> D-Ribose 5-phosphate (R01057, EC 5.4.2.2). Catalysed by phosphoglucomutase: MWH26_11485.
- UMP <=> Uridine. UMP + H2O <=> Uridine + Orthophosphate (R00963, EC 3.1.3.5). Catalysed by 5'-nucleotidase: MWH26_13270; 5'/3'-nucleotidase: surE.
- UMP <=> Uracil. UMP + Diphosphate <=> Uracil + 5-Phospho-alpha-D-ribose 1-diphosphate (R00966, EC 2.4.2.9). Catalysed by uracil phosphoribosyltransferase: upp (MWH26_00985).
- UMP <=> Uridine. UTP + Uridine <=> UDP + UMP (R00967). Catalysed by uridine kinase: MWH26_14205.
- UMP <=> Uridine. GTP + Uridine <=> GDP + UMP (R00968, EC 2.7.1.48). Catalysed by uridine kinase: MWH26_14205.
- UMP <=> Uridine. ITP + Uridine <=> IDP + UMP (R00970). Catalysed by uridine kinase: MWH26_14205.
- UMP <=> Uridine. dGTP + Uridine <=> dGDP + UMP (R01880). Catalysed by uridine kinase: MWH26_14205.
- UMP <=> Uridine. dTTP + Uridine <=> dTDP + UMP (R02097). Catalysed by uridine kinase: MWH26_14205.
- UMP <=> Uridine. dCTP + Uridine <=> dCDP + UMP (R02327). Catalysed by uridine kinase: MWH26_14205.
- UMP <=> Uridine. dUTP + Uridine <=> dUDP + UMP (R02332). Catalysed by uridine kinase: MWH26_14205.
- Thiamin diphosphate <=> Thiamin monophosphate. Thiamin diphosphate + H2O <=> Thiamin monophosphate + Orthophosphate (R00615, EC 3.6.1.-). Catalysed by ribosome biogenesis GTPase / thiamine phosphate phosphatase: rsgA.
- Thiamin diphosphate <=> Thiamin triphosphate. Thiamin diphosphate + ADP <=> Thiamin triphosphate + AMP (R11319, EC 2.7.4.3). Catalysed by adenylate kinase: MWH26_02810.
- Inositol 1-phosphate <=> myo-Inositol. Inositol 1-phosphate + H2O <=> myo-Inositol + Orthophosphate (R01185, EC 3.1.3.25). Catalysed by myo-inositol-1(or 4)-monophosphatase: MWH26_17775.
- Menaquinone <=> Menaquinol. Menaquinone + H+ + NADH <=> Menaquinol + NAD+ (R02964, EC 1.6.5.2). Catalysed by NAD(P)H dehydrogenase (quinone): wrbA (MWH26_15335); NAD(P)H dehydrogenase (quinone): MWH26_09095.
- 2-Polyprenyl-6-methoxy-1,4-benzoquinone <=> 2-Polyprenyl-3-methyl-6-methoxy-1,4-benzoquinone. 2-Polyprenyl-6-methoxy-1,4-benzoquinone + S-Adenosyl-L-methionine <=> 2-Polyprenyl-3-methyl-6-methoxy-1,4-benzoquinone + S-Adenosyl-L-homocysteine (R08774). Catalysed by demethylmenaquinone methyltransferase / 2-methoxy-6-polyprenyl-1,4-benzoquinol methylase: ubiE.
- meso-2,6-Diaminoheptanedioate <=> UDP-N-acetylmuramoyl-L-alanyl-gamma-D-glutamyl-meso-2,6-diaminopimelate. ATP + UDP-N-acetylmuramoyl-L-alanyl-D-glutamate + meso-2,6-Diaminoheptanedioate <=> ADP + Orthophosphate + UDP-N-acetylmuramoyl-L-alanyl-gamma-D-glutamyl-meso-2,6-diaminopimelate (R02788, EC 6.3.2.13). Catalysed by UDP-N-acetylmuramoyl-L-alanyl-D-glutamate--2,6-diaminopimelate ligase: MWH26_04175.
- UDP-N-acetylmuramoyl-L-alanyl-gamma-D-glutamyl-meso-2,6-diaminopimelate <=> UDP-N-acetylmuramoyl-L-alanyl-D-glutamyl-6-carboxy-L-lysyl-D-alanyl-D-alanine. ATP + UDP-N-acetylmuramoyl-L-alanyl-gamma-D-glutamyl-meso-2,6-diaminopimelate + D-Alanyl-D-alanine <=> ADP + Orthophosphate + UDP-N-acetylmuramoyl-L-alanyl-D-glutamyl-6-carboxy-L-lysyl-D-alanyl-D-alanine (R04617, EC 6.3.2.10). Catalysed by Alr-MurF fusion protein: MWH26_00460; UDP-N-acetylmuramoyl-tripeptide--D-alanyl-D-alanine ligase: MWH26_16010.
- UDP-N-acetylmuramoyl-L-alanyl-D-glutamyl-6-carboxy-L-lysyl-D-alanyl-D-alanine <=> Undecaprenyl-diphospho-N-acetylmuramoyl-L-alanyl-D-glutamyl-meso-2,6-diaminopimeloyl-D-alanyl-D-alanine. UDP-N-acetylmuramoyl-L-alanyl-D-glutamyl-6-carboxy-L-lysyl-D-alanyl-D-alanine + di-trans,poly-cis-Undecaprenyl phosphate <=> UMP + Undecaprenyl-diphospho-N-acetylmuramoyl-L-alanyl-D-glutamyl-meso-2,6-diaminopimeloyl-D-alanyl-D-alanine (R05630, EC 2.7.8.13). Catalysed by phospho-N-acetylmuramoyl-pentapeptide-transferase: mraY (MWH26_04180).
- Undecaprenyl-diphospho-N-acetylmuramoyl-L-alanyl-D-glutamyl-meso-2,6-diaminopimeloyl-D-alanyl-D-alanine <=> Undecaprenyl-diphospho-N-acetylmuramoyl-(N-acetylglucosamine)-L-alanyl-D-glutamyl-meso-2,6-diaminopimeloyl-D-alanyl-D-alanine. Undecaprenyl-diphospho-N-acetylmuramoyl-L-alanyl-D-glutamyl-meso-2,6-diaminopimeloyl-D-alanyl-D-alanine + UDP-N-acetyl-alpha-D-glucosamine <=> Undecaprenyl-diphospho-N-acetylmuramoyl-(N-acetylglucosamine)-L-alanyl-D-glutamyl-meso-2,6-diaminopimeloyl-D-alanyl-D-alanine + UDP (R05032, EC 2.4.1.227). Catalysed by UDP-N-acetylglucosamine--N-acetylmuramyl-(pentapeptide) pyrophosphoryl-undecaprenol N-acetylglucosamine transferase: murG (MWH26_04195).
- Sucrose <=> D-Glucose + D-Fructose. Sucrose + H2O <=> D-Fructose + D-Glucose (R00801, EC 3.2.1.10, 3.2.1.20). Catalysed by oligo-1,6-glucosidase: MWH26_03920; alpha-glucosidase: MWH26_12530.
- alpha,alpha-Trehalose <=> D-Glucose. alpha,alpha-Trehalose + H2O <=> 2 D-Glucose (R00010, EC 3.2.1.28). Catalysed by alpha,alpha-trehalase: treF (MWH26_03935).
- UDP-glucose <=> alpha,alpha'-Trehalose 6-phosphate. UDP-glucose + alpha-D-Glucose 6-phosphate <=> UDP + alpha,alpha'-Trehalose 6-phosphate (R02737, EC 2.4.1.15). Catalysed by trehalose 6-phosphate synthase/phosphatase: MWH26_09975.
- alpha,alpha'-Trehalose 6-phosphate <=> alpha,alpha-Trehalose. alpha,alpha'-Trehalose 6-phosphate + H2O <=> alpha,alpha-Trehalose + Orthophosphate (R02778, EC 3.1.3.12). Catalysed by trehalose 6-phosphate synthase/phosphatase: MWH26_09975.
- Cellobiose <=> D-Glucose. Cellobiose + H2O <=> 2 D-Glucose (R00306, EC 3.2.1.21). Catalysed by beta-glucosidase: MWH26_05635, MWH26_08975, bglX.
- Cellodextrin <=> Cellobiose. Cellodextrin + (n-2) H2O <=> (n-2) D-Glucose + Cellobiose (R02887, EC 3.2.1.21). Catalysed by beta-glucosidase: MWH26_05635, MWH26_08975, bglX.
- beta-D-Glucoside <=> D-Glucose. beta-D-Glucoside + H2O <=> D-Glucose + ROH (R03527, EC 3.2.1.21). Catalysed by beta-glucosidase: MWH26_05635, MWH26_08975, bglX.
- D-Glucuronolactone <=> D-Glucarate. D-Glucuronolactone + NAD+ + 2 H2O <=> D-Glucarate + NADH + H+ (R02957, EC 1.2.1.3). Catalysed by aldehyde dehydrogenase (NAD+): MWH26_16285.
- L-Arabinose <=> L-Ribulose (R01761, EC 5.3.1.4). Catalysed by L-arabinose isomerase: araA (MWH26_11035).
- O-Succinyl-L-homoserine <=> 2-Oxobutanoate. O-Succinyl-L-homoserine + H2O <=> 2-Oxobutanoate + Succinate + Ammonia (R00999, EC 2.5.1.48). Catalysed by cystathionine gamma-synthase: MWH26_02350.
- O-Succinyl-L-homoserine <=> L-Homocysteine. O-Succinyl-L-homoserine + Hydrogen sulfide <=> L-Homocysteine + Succinate (R01288, EC 2.5.1.48). Catalysed by cystathionine gamma-synthase: MWH26_02350.
- Indole-3-acetaldehyde <=> Indole-3-acetate. Indole-3-acetaldehyde + NAD+ + H2O <=> Indole-3-acetate + NADH + H+ (R02678, EC 1.2.1.3). Catalysed by aldehyde dehydrogenase (NAD+): MWH26_16285.
- (Indol-3-yl)acetamide <=> Indole-3-acetate. (Indol-3-yl)acetamide + H2O <=> Indole-3-acetate + Ammonia (R03096, EC 3.5.1.4). Catalysed by amidase: MWH26_11745.
- Phenylacetyl-CoA <=> Phenylacetic acid. Phenylacetyl-CoA + H2O <=> Phenylacetic acid + CoA (R09840, EC 3.1.2.-). Catalysed by acyl-CoA thioesterase: MWH26_10820.
- L-Formylkynurenine <=> Formylanthranilate. L-Formylkynurenine + H2O <=> Formylanthranilate + L-Alanine (R03936, EC 3.7.1.3). Catalysed by kynureninase: kynU.
- Anthranilate <=> L-Kynurenine. L-Kynurenine + H2O <=> Anthranilate + L-Alanine (R00987, EC 3.7.1.3). Catalysed by kynureninase: kynU.
- 3-Hydroxyanthranilate <=> Cinnavalininate. 2 3-Hydroxyanthranilate + 4 Oxygen <=> Cinnavalininate + 2 Superoxide + 2 Hydrogen peroxide + 2 H+ (R02670, EC 1.11.1.6). Catalysed by catalase: MWH26_02515.
- Nicotinate D-ribonucleotide <=> Nicotinate. Nicotinate D-ribonucleotide + Diphosphate + ADP + Orthophosphate <=> Nicotinate + 5-Phospho-alpha-D-ribose 1-diphosphate + ATP + H2O + H+ (R01724, EC 6.3.4.21). Catalysed by nicotinate phosphoribosyltransferase: MWH26_16100.
- Nicotinate <=> Nicotinamide. Nicotinamide + H2O <=> Nicotinate + Ammonia (R01268, EC 3.5.1.19). Catalysed by nicotinamidase/pyrazinamidase: pncA (MWH26_05490).
- Nicotinate D-ribonucleotide <=> Nicotinate D-ribonucleoside. Nicotinate D-ribonucleotide + H2O <=> Nicotinate D-ribonucleoside + Orthophosphate (R03346, EC 3.1.3.5). Catalysed by 5'-nucleotidase: MWH26_13270; 5'/3'-nucleotidase: surE.
- Nicotinate D-ribonucleoside <=> Nicotinate. Nicotinate D-ribonucleoside + Orthophosphate <=> Nicotinate + alpha-D-Ribose 1-phosphate + H+ (R02295, EC 2.4.2.1). Catalysed by purine-nucleoside phosphorylase: MWH26_03835.
- NAD+ <=> NADP+. ATP + NAD+ <=> ADP + NADP+ (R00104, EC 2.7.1.23). Catalysed by NAD+ kinase: MWH26_00555.
- NAD+ <=> Nicotinamide. NAD+ + Histone N6-acetyl-L-lysine + H2O <=> Nicotinamide + Histone-L-lysine + O-Acetyl-ADP-ribose + H+ (R10633, EC 2.3.1.286). Catalysed by NAD-dependent protein deacetylase/lipoamidase: MWH26_06720.
- NAD+ <=> Nicotinamide. NAD+ + Protein N6-acetyl-L-lysine + H2O <=> Nicotinamide + Protein lysine + O-Acetyl-ADP-ribose + H+ (R10634, EC 2.3.1.286). Catalysed by NAD-dependent protein deacetylase/lipoamidase: MWH26_06720.
- dGDP <=> dGTP. dGTP + Pyruvate <=> dGDP + Phosphoenolpyruvate (R01858, EC 2.7.1.40). Catalysed by pyruvate kinase: pyk.
- dGDP <=> dGMP. ATP + dGMP <=> ADP + dGDP (R02090, EC 2.7.4.8). Catalysed by guanylate kinase: gmk.
- dCDP <=> dCMP. ATP + dCMP <=> ADP + dCDP (R01665, EC 2.7.4.25). Catalysed by CMP/dCMP kinase: cmk.
- 4-Methyl-2-oxopentanoate <=> L-Leucine. L-Leucine + H2O + NAD+ <=> 4-Methyl-2-oxopentanoate + Ammonia + NADH + H+ (R01088, EC 1.4.1.9). Catalysed by leucine dehydrogenase: MWH26_18470.
- Links Enzyme N6-(lipoyl)lysine + 4-Methyl-2-oxopentanoate and [Dihydrolipoyllysine-residue (2-methylpropanoyl)transferase] S-(3-methylbutanoyl)dihydrolipoyllysine. 4-Methyl-2-oxopentanoate + Enzyme N6-(lipoyl)lysine <=> [Dihydrolipoyllysine-residue (2-methylpropanoyl)transferase] S-(3-methylbutanoyl)dihydrolipoyllysine + CO2 (R01702, EC 1.2.4.4). Catalysed by 2-oxoisovalerate dehydrogenase E1 component: MWH26_08745, MWH26_16565.
- L-Alanine <=> Pyruvate. L-Alanine + NAD+ + H2O <=> Pyruvate + Ammonia + NADH + H+ (R00396, EC 1.4.1.1). Catalysed by alanine dehydrogenase: ald (MWH26_05740), MWH26_07505.
- L-Alanine <=> D-Alanine (R00401, EC 5.1.1.1). Catalysed by Alr-MurF fusion protein: MWH26_00460.
- 2,3-Dihydroxytoluene <=> 2-Hydroxy-6-keto-2,4-heptadienoate. 2,3-Dihydroxytoluene + Oxygen <=> 2-Hydroxy-6-keto-2,4-heptadienoate (R04089, EC 1.13.11.2). Catalysed by catechol 2,3-dioxygenase: MWH26_19795.
- 4-Guanidinobutanamide <=> 4-Guanidinobutanoate. 4-Guanidinobutanamide + H2O <=> 4-Guanidinobutanoate + Ammonia (R03180, EC 3.5.1.4). Catalysed by amidase: MWH26_11745.
- Indole <=> L-Tryptophan. L-Serine + Indole <=> L-Tryptophan + H2O (R00674, EC 4.2.1.20). Catalysed by tryptophan synthase alpha chain: trpA; tryptophan synthase beta chain: trpB.
- Pyridoxal phosphate <=> Pyridoxamine phosphate. Pyridoxamine phosphate + H2O + Oxygen <=> Pyridoxal phosphate + Ammonia + Hydrogen peroxide (R00277, EC 1.4.3.5). Catalysed by pyridoxamine 5'-phosphate oxidase: pdxH.
- D-Gluconic acid <=> D-Glucono-1,5-lactone. D-Glucono-1,5-lactone + H2O <=> D-Gluconic acid (R01519, EC 3.1.1.17). Catalysed by gluconolactonase: MWH26_19030.
- D-Glucono-1,5-lactone <=> beta-D-Glucose. beta-D-Glucose + NAD+ <=> D-Glucono-1,5-lactone + NADH + H+ (R01520, EC 1.1.1.47). Catalysed by glucose 1-dehydrogenase: MWH26_10775.
- D-Glucono-1,5-lactone <=> beta-D-Glucose. beta-D-Glucose + NADP+ <=> D-Glucono-1,5-lactone + NADPH + H+ (R01521, EC 1.1.1.47). Catalysed by glucose 1-dehydrogenase: MWH26_10775.
- D-Glucono-1,5-lactone <=> D-Glucose. D-Glucose + Ubiquinone <=> D-Glucono-1,5-lactone + Ubiquinol (R06620, EC 1.1.5.2). Catalysed by quinoprotein glucose dehydrogenase: MWH26_11990.
- 2-Dehydro-3-deoxy-D-gluconate <=> (4S)-4,6-Dihydroxy-2,5-dioxohexanoate. 2-Dehydro-3-deoxy-D-gluconate + NAD+ <=> (4S)-4,6-Dihydroxy-2,5-dioxohexanoate + NADH + H+ (R01542, EC 1.1.1.127). Catalysed by 2-dehydro-3-deoxy-D-gluconate 5-dehydrogenase: kduD (MWH26_05155).
- O-Phospho-L-serine <=> L-Cysteine. O-Phospho-L-serine + Hydrogen sulfide <=> L-Cysteine + Orthophosphate (R07274, EC 2.5.1.47). Catalysed by cysteine synthase: cysK.
- Thymidine <=> dTMP. ATP + Thymidine <=> ADP + dTMP (R01567, EC 2.7.1.21). Catalysed by thymidine kinase: MWH26_01290.
- Thymidine <=> dTMP. dTMP + H2O <=> Thymidine + Orthophosphate (R01569, EC 3.1.3.5). Catalysed by 5'-nucleotidase: MWH26_13270; 5'/3'-nucleotidase: surE.
- 7,8-Diaminononanoate <=> 8-Amino-7-(carboxyamino)nonanoate. 7,8-Diaminononanoate + CO2 <=> 8-Amino-7-(carboxyamino)nonanoate (R12933, EC 6.3.3.3). Catalysed by dethiobiotin synthetase: bioD.
- 3-Hydroxypimeloyl-CoA <=> 3-Oxopimeloyl-CoA. 3-Hydroxypimeloyl-CoA + NAD+ <=> 3-Oxopimeloyl-CoA + NADH + H+ (R05305, EC 1.1.1.35). Catalysed by 3-hydroxyacyl-CoA dehydrogenase: MWH26_00725.
- 3-Oxopimeloyl-CoA <=> Glutaryl-CoA. 3-Oxopimeloyl-CoA + CoA <=> Glutaryl-CoA + Acetyl-CoA (R05586, EC 2.3.1.16). Catalysed by acetyl-CoA acyltransferase: MWH26_00735.
- Biotin <=> Biotinyl-5'-AMP. ATP + Biotin <=> Diphosphate + Biotinyl-5'-AMP (R01074, EC 6.3.4.15). Catalysed by BirA family transcriptional regulator, biotin operon repressor / biotin---[acetyl-CoA-carboxylase] ligase: MWH26_14055.
- Biotinyl-5'-AMP <=> Holo-[carboxylase]. Biotinyl-5'-AMP + Apo-[carboxylase] <=> AMP + Holo-[carboxylase] (R05145, EC 6.3.4.15). Catalysed by BirA family transcriptional regulator, biotin operon repressor / biotin---[acetyl-CoA-carboxylase] ligase: MWH26_14055.
- HCO3- <=> CO2. HCO3- + H+ <=> CO2 + H2O (R10092, EC 4.2.1.1). Catalysed by carbonic anhydrase: MWH26_05100.
- Starch <=> alpha-D-Glucose. Starch + H2O <=> D-Glucose + Starch (R01790, EC 3.2.1.3). Catalysed by glucan 1,4-alpha-glucosidase: MWH26_02895, MWH26_09805.
- Starch <=> Dextrin. Starch <=> Dextrin + Maltose (R02112, EC 3.2.1.1). Catalysed by alpha-amylase: MWH26_14705.
- Maltodextrin <=> Maltose. Maltodextrin + H2O <=> Maltose (R11262, EC 3.2.1.1). Catalysed by alpha-amylase: MWH26_14705.
- Maltose <=> D-Glucose. Maltose + H2O <=> 2 D-Glucose (R00028, EC 3.2.1.20). Catalysed by alpha-glucosidase: MWH26_12530.
- Maltose <=> D-Glucose. Amylose + n D-Glucose <=> n Maltose (R05196, EC 2.4.1.25). Catalysed by 4-alpha-glucanotransferase: MWH26_17200.
- Tetrahydrobiopterin <=> 4a-Hydroxytetrahydrobiopterin. L-Phenylalanine + Tetrahydrobiopterin + Oxygen <=> L-Tyrosine + 4a-Hydroxytetrahydrobiopterin (R07211, EC 1.14.16.1). Catalysed by phenylalanine-4-hydroxylase: MWH26_05885, MWH26_05890.
- 4a-Hydroxytetrahydrobiopterin <=> Dihydrobiopterin. 4a-Hydroxytetrahydrobiopterin <=> Dihydrobiopterin + H2O (R04734, EC 4.2.1.96). Catalysed by 4a-hydroxytetrahydrobiopterin dehydratase: MWH26_17790.
- Tetrahydrobiopterin <=> 7,8-Dihydrobiopterin. Tetrahydrobiopterin + NADP+ <=> 7,8-Dihydrobiopterin + NADPH + H+ (R11765, EC 1.5.1.3). Catalysed by dihydrofolate reductase: MWH26_11325.
- Naringenin <=> Naringenin 7-O-beta-D-glucoside. Naringenin 7-O-beta-D-glucoside + H2O <=> Naringenin + beta-D-Glucose (R13081, EC 3.2.1.21). Catalysed by beta-glucosidase: MWH26_05635, MWH26_08975, bglX.
- (S)-4-Hydroxymandelonitrile <=> Dhurrin. Dhurrin + H2O <=> (S)-4-Hydroxymandelonitrile + beta-D-Glucose (R10035, EC 3.2.1.21). Catalysed by beta-glucosidase: MWH26_05635, MWH26_08975, bglX.
- N-Acylsphingosine <=> Glucosylceramide. Glucosylceramide + H2O <=> D-Glucose + N-Acylsphingosine (R01498, EC 3.2.1.45). Catalysed by glucosylceramidase: MWH26_09775, MWH26_09790, MWH26_09795.
- L-Ribulose 5-phosphate <=> L-Ribulose. ATP + L-Ribulose <=> ADP + L-Ribulose 5-phosphate (R02439, EC 2.7.1.16). Catalysed by L-ribulokinase: MWH26_11025.
- Formaldehyde <=> Formate. Formaldehyde + NAD+ + H2O <=> Formate + NADH + H+ (R00604, EC 1.2.1.46). Catalysed by glutathione-independent formaldehyde dehydrogenase: fdhA (MWH26_19810).
- Molybdoenzyme molybdenum cofactor <=> Guanylyl molybdenum cofactor. Molybdoenzyme molybdenum cofactor + GTP <=> Guanylyl molybdenum cofactor + Diphosphate (R11581, EC 2.7.7.77). Catalysed by molybdenum cofactor guanylyltransferase: MWH26_17085.
- Molybdoenzyme molybdenum cofactor <=> Cytidylyl molybdenum cofactor. Molybdoenzyme molybdenum cofactor + CTP <=> Cytidylyl molybdenum cofactor + Diphosphate (R11582, EC 2.7.7.76). Catalysed by molybdenum cofactor cytidylyltransferase: MWH26_05695.
- 5-Oxoproline <=> L-Glutamate. ATP + 5-Oxoproline + 2 H2O <=> ADP + Orthophosphate + L-Glutamate (R00251, EC 3.5.2.9). Catalysed by 5-oxoprolinase (ATP-hydrolysing) subunit A: MWH26_08935.
- Propanoate <=> Propanoyl-CoA. ATP + Propanoate + CoA <=> AMP + Diphosphate + Propanoyl-CoA (R00925, EC 6.2.1.1). Catalysed by acetyl-CoA synthetase: acs.
- Propanoate <=> Propanoyl phosphate. ATP + Propanoate <=> ADP + Propanoyl phosphate (R01353, EC 2.7.2.1). Catalysed by acetate kinase: MWH26_06915.
- D-Tagatose 6-phosphate <=> D-Tagatose 1,6-bisphosphate. D-Tagatose 6-phosphate + ATP <=> D-Tagatose 1,6-bisphosphate + ADP (R03236, EC 2.7.1.11). Catalysed by 6-phosphofructokinase 1: pfkA; 6-phosphofructokinase 2: MWH26_01615.
- D-Tagatose 6-phosphate <=> D-Tagatose 1,6-bisphosphate. CTP + D-Tagatose 6-phosphate <=> CDP + D-Tagatose 1,6-bisphosphate (R03237, EC 2.7.1.11). Catalysed by 6-phosphofructokinase 1: pfkA; 6-phosphofructokinase 2: MWH26_01615.
- D-Tagatose 6-phosphate <=> D-Tagatose 1,6-bisphosphate. UTP + D-Tagatose 6-phosphate <=> UDP + D-Tagatose 1,6-bisphosphate (R03238, EC 2.7.1.11). Catalysed by 6-phosphofructokinase 1: pfkA; 6-phosphofructokinase 2: MWH26_01615.
- D-Tagatose 6-phosphate <=> D-Tagatose 1,6-bisphosphate. ITP + D-Tagatose 6-phosphate <=> IDP + D-Tagatose 1,6-bisphosphate (R03239, EC 2.7.1.11). Catalysed by 6-phosphofructokinase 1: pfkA; 6-phosphofructokinase 2: MWH26_01615.
- myo-Inositol 4-phosphate <=> myo-Inositol. myo-Inositol 4-phosphate + H2O <=> myo-Inositol + Orthophosphate (R01186, EC 3.1.3.25). Catalysed by myo-inositol-1(or 4)-monophosphatase: MWH26_17775.
- 4-Aminobutyraldehyde <=> 4-Aminobutanoate. 4-Aminobutyraldehyde + NADP+ + H2O <=> 4-Aminobutanoate + NADPH + H+ (R01986, EC 1.2.1.3). Catalysed by aldehyde dehydrogenase (NAD+): MWH26_16285.
- 4-Aminobutyraldehyde <=> 4-Aminobutanoate. 4-Aminobutyraldehyde + NAD+ + H2O <=> 4-Aminobutanoate + NADH + H+ (R02549, EC 1.2.1.3). Catalysed by aldehyde dehydrogenase (NAD+): MWH26_16285.
- Putrescine <=> N-Acetylputrescine. Acetyl-CoA + Putrescine <=> CoA + N-Acetylputrescine (R01154, EC 2.3.1.57). Catalysed by diamine N-acetyltransferase: MWH26_14670.
- Creatinine <=> N-Methylhydantoin. Creatinine + H2O <=> N-Methylhydantoin + Ammonia (R02922, EC 3.5.4.21). Catalysed by cytosine/creatinine deaminase: MWH26_09655.
- L-Glutamate 5-semialdehyde <=> L-Glutamate. L-Glutamate 5-semialdehyde + NAD+ + H2O <=> L-Glutamate + NADH + H+ (R00245, EC 1.2.1.88). Catalysed by 1-pyrroline-5-carboxylate dehydrogenase: pruA.
